One subsystem of EMBL GEMs Clostridium scindens ATCC 35704, a genome-scale metabolic model of Clostridium scindens ATCC 35704: 38 reactions and 1 gene.
The model file names no subsystems; reactions are grouped by the subsystem or pathway that their identifiers have in BiGG, VMH, KEGG or MetaCyc, so a group may be only a fragment of its pathway.

1. 3 hydroxyphenylacetic acid transport via diffusion extracellular to periplasm
   3 Hydroxyphenylacetic acid [extracellular space] <=> 3 Hydroxyphenylacetic acid [periplasm]
   Genes: HDCHBGLK_RS01985

2. LalaDgluMdap (tripeptide) transport via diffusion (extracellular to periplasm)
   L-alanine-D-glutamate-meso-2,6-diaminoheptanedioate [extracellular space] <=> L-alanine-D-glutamate-meso-2,6-diaminoheptanedioate [periplasm]

3. Adenine transport via diffusion (extracellular to periplasm)
   Adenine [extracellular space] <=> Adenine [periplasm]

4. L-alanine transport via diffusion (extracellular to periplasm)
   L-Alanine [extracellular space] <=> L-Alanine [periplasm]

5. GlcNAc-anhMurNAc transport via diffusion (extracellular to periplasm)
   N-Acetyl-D-glucosamine(anhydrous)N-Acetylmuramic acid [extracellular space] <=> N-Acetyl-D-glucosamine(anhydrous)N-Acetylmuramic acid [periplasm]

6. L-asparagine transport via diffusion (extracellular to periplasm)
   L-Asparagine [extracellular space] <=> L-Asparagine [periplasm]

7. Cadmium (Cd+2) transport via diffusion (extracellular to periplasm)
   Cadmium [extracellular space] <=> Cadmium [periplasm]

8. L-Cysteinylglycine transport via diffusion (extracellular to periplasm)
   Cys-Gly [extracellular space] <=> Cys-Gly [periplasm]

9. Choline transport via diffusion (extracellular to periplasm)
   Choline [extracellular space] <=> Choline [periplasm]

10. Chloride (Cl-1) transport via diffusion (extracellular to periplasm)
   Chloride [extracellular space] <=> Chloride [periplasm]

11. Copper (Cu+2) transport via diffusion (extracellular to periplasm)
   Cu2+ [extracellular space] <=> Cu2+ [periplasm]

12. D-Alanine transport via diffusion (extracellular to periplasm)
   D-Alanine [extracellular space] <=> D-Alanine [periplasm]

13. D-arabinose transport via diffusion (extracellular to periplasm)
   D Arabinose [extracellular space] <=> D Arabinose [periplasm]
   Genes: HDCHBGLK_RS01985

14. 2-dehydro-3-deoxy-D-gluconate transport via diffusion (extracellular to periplasm)
   2-Dehydro-3-deoxy-D-gluconate [extracellular space] <=> 2-Dehydro-3-deoxy-D-gluconate [periplasm]

15. Formaldehyde transport via diffusion (extracellular to periplasm)
   Formaldehyde [extracellular space] <=> Formaldehyde [periplasm]

16. D-fructose transport via diffusion (extracellular to periplasm)
   D-Fructose [extracellular space] <=> D-Fructose [periplasm]

17. D-galactose transport via diffusion (extracellular to periplasm)
   D-Galactose [extracellular space] <=> D-Galactose [periplasm]

18. Glucose transport via diffusion (extracellular to periplasm)
   D-Glucose [extracellular space] <=> D-Glucose [periplasm]

19. Glycine transport via diffusion (extracellular to periplasm)
   Glycine [extracellular space] <=> Glycine [periplasm]

20. H2O transport via diffusion (extracellular to periplasm)
   H2O [extracellular space] <=> H2O [periplasm]
   Genes: none (spontaneous)

21. H2s transport via diffusion (extracellular to periplasm)
   Hydrogen sulfide [extracellular space] <=> Hydrogen sulfide [periplasm]

22. Hypoxanthine transport via diffusion (extracellular to periplasm)
   Hypoxanthine [extracellular space] <=> Hypoxanthine [periplasm]

23. Inositol transport via diffusion (extracellular to periplasm)
   Myo-Inositol [extracellular space] <=> Myo-Inositol [periplasm]

24. Potassium transport via diffusion (extracellular to periplasm)
   Potassium [extracellular space] <=> Potassium [periplasm]

25. L-alanyl-L-glutamate transport via diffusion (extracellular to periplasm)
   L-alanine-L-glutamate [extracellular space] <=> L-alanine-L-glutamate [periplasm]

26. Melibiose transport via diffusion (extracellular to periplasm)
   Melibiose [extracellular space] <=> Melibiose [periplasm]

27. Magnesium (Mg+2) transport via diffusion (extracellular to periplasm)
   Magnesium [extracellular space] <=> Magnesium [periplasm]

28. Manganese (Mn+2) transport via diffusion (extracellular to periplasm)
   Mn2+ [extracellular space] <=> Mn2+ [periplasm]

29. Ammonia transport via diffusion (extracellular to periplasm)
   Ammonium [extracellular space] <=> Ammonium [periplasm]
   Genes: none (spontaneous)

30. Nitrite transport via diffusion (extracellular to periplasm)
   Nitrite [extracellular space] <=> Nitrite [periplasm]

31. L-Prolinylglycine transport via diffusion (extracellular to periplasm)
   L-Prolinylglycine [extracellular space] <=> L-Prolinylglycine [periplasm]

32. L-proline transport via diffusion (extracellular to periplasm)
   L-Proline [extracellular space] <=> L-Proline [periplasm]

33. Raffinose transport transport via diffusion extracellular to periplasm
   Raffinose [extracellular space] <=> Raffinose [periplasm]
   Genes: HDCHBGLK_RS01985

34. Ribose transport via diffusion (extracellular to periplasm)
   D-Ribose [extracellular space] <=> D-Ribose [periplasm]

35. L-serine transport via diffusion (extracellular to periplasm)
   L-Serine [extracellular space] <=> L-Serine [periplasm]

36. L-threonine transport via diffusion (extracellular to periplasm)
   L-Threonine [extracellular space] <=> L-Threonine [periplasm]

37. Uracil transport via diffusion (extracellular to periplasm)
   Uracil [extracellular space] <=> Uracil [periplasm]

38. L-xylulose transport via diffusion (extracellular to periplasm)
   L-Xylulose [extracellular space] <=> L-Xylulose [periplasm]

Subsystem: Transport, Outer Membrane Porin